One subsystem of AGORA2 Lactobacillus kunkeei DSM 12361 ATCC 700308, a genome-scale metabolic model of Lactobacillus kunkeei DSM 12361 ATCC 700308, version 2.01: 11 reactions and 12 genes.
Reactions are grouped by the subsystem they have in other AGORA2 strains.

- L-aspartate + ATP → 4-Phospho-L-aspartate + ADP in the cytoplasm. aspartate kinase, irreversible, encoded by RZ79_RS05605.
- L-Aspartate 4-semialdehyde + Nicotinamide adenine dinucleotide phosphate + hydrogenphosphate ⇌ 4-Phospho-L-aspartate + proton + Nicotinamide adenine dinucleotide phosphate - reduced in the cytoplasm. aspartate-semialdehyde dehydrogenase (EC 1.2.1.11), encoded by RZ79_RS05570.
- L-serine + 5,6,7,8-Tetrahydrofolate ⇌ Glycine + Water + 5,10-Methylenetetrahydrofolate in the cytoplasm. Glycine Hydroxymethyltransferase, Reversible (EC 2.1.2.1), encoded by RZ79_RS00845 or RZ79_RS02365.
- proton + 3-hydroxypyruvate + Nicotinamide adenine dinucleotide - reduced ⇌ D-glycerate + Nicotinamide adenine dinucleotide in the cytoplasm. glycerate dehydrogenase (EC 1.1.1.29), encoded by RZ79_RS05720.
- proton + 3-hydroxypyruvate + Nicotinamide adenine dinucleotide phosphate - reduced ⇌ D-glycerate + Nicotinamide adenine dinucleotide phosphate in the cytoplasm. Glycerate dehydrogenase (NADP) (EC 1.1.1.79, 1.1.1.81), encoded by RZ79_RS05720.
- L-homoserine + Nicotinamide adenine dinucleotide ⇌ L-Aspartate 4-semialdehyde + proton + Nicotinamide adenine dinucleotide - reduced in the cytoplasm. homoserine dehydrogenase (NADH) (EC 1.1.1.3), encoded by RZ79_RS06950 or RZ79_RS06535.
- L-homoserine + Nicotinamide adenine dinucleotide phosphate ⇌ L-Aspartate 4-semialdehyde + proton + Nicotinamide adenine dinucleotide phosphate - reduced in the cytoplasm. homoserine dehydrogenase (NADPH) (EC 1.1.1.3), encoded by RZ79_RS06950 or RZ79_RS06535.
- ATP + L-homoserine → ADP + proton + O-phosphonato-L-homoserine(2-) in the cytoplasm. homoserine kinase (EC 2.7.1.39), encoded by RZ79_RS01675 or RZ79_RS06545.
- Water + O-phosphonato-L-homoserine(2-) → hydrogenphosphate + L-threonine in the cytoplasm. Threonine Synthase (EC 4.2.3.1), encoded by RZ79_RS06540.
- 3-Phospho-D-glycerate + Nicotinamide adenine dinucleotide ⇌ 3-phosphonatooxypyruvate(3-) + proton + Nicotinamide adenine dinucleotide - reduced in the cytoplasm. 3-Phospho-D-glycerateNAD+ 2-oxidoreductase (EC 1.1.1.95), encoded by RZ79_RS02205.
- 3-phosphonatooxypyruvate(3-) + L-glutamate → 2-Oxoglutarate + O-Phospho-L-serine in the cytoplasm. Phosphoserine Transaminase (EC 2.6.1.52), encoded by RZ79_RS02210.

Genes: RZ79_RS05570, RZ79_RS05605, RZ79_RS00845, RZ79_RS02365, RZ79_RS05720, RZ79_RS06950, RZ79_RS06535, RZ79_RS01675, RZ79_RS06545, RZ79_RS02205, RZ79_RS02210, RZ79_RS06540

Subsystem: Glycine, serine, alanine, and threonine metabolism